One subsystem of AGORA2 Enterococcus faecalis Merz96, a genome-scale metabolic model of Enterococcus faecalis Merz96, version 2.01: 12 reactions and 17 genes.

reaction | equation | compartment | EC | gene rule | PMID
aspartate kinase, irreversible | L-aspartate + ATP -> 4-Phospho-L-aspartate + ADP | cytosol | - | 565645.4.525.peg | -
aspartate-semialdehyde dehydrogenase | L-Aspartate 4-semialdehyde + NADP+ + phosphate <-> 4-Phospho-L-aspartate + H+ + NADPH | cytosol | 1.2.1.11 | 565645.4.2270_2.peg or 565645.4.2271_2.peg | -
choline dehydrogenase | Choline + NAD+ -> betaine aldehyde + H+ + NADH | cytosol | 1.1.1.-, 1.1.1.1 | EFGG_RS18040 or WP_002360997.1 or EFGG_RS09020 or EFGG_RS17145 or WP_002369360.1 | -
L-Serine hydro-lyase (adding homocysteine) | Hydrogen sulfide + L-serine -> L-cysteine + H2O | cytosol | - | EFGG_RS06710 | -
glycine cleavage complex | S-Aminomethyldihydrolipoylprotein + 5,6,7,8-Tetrahydrofolate -> Dihydrolipolprotein + 5,10-Methylenetetrahydrofolate + Ammonium | cytosol | 2.1.2.10 | (unknown gene and EFGG_RS14890) or (EFGG_RS17355 or WP_002369276.1) | -
glycine-cleavage complex | Dihydrolipolprotein + NAD+ -> H+ + Lipoylprotein + NADH | cytosol | 1.8.1.4 | (EFGG_RS14890 and unknown genes and EFGG_RS14890) | -
glycine hydroxymethyltransferase | L-serine + 5,6,7,8-Tetrahydrofolate -> Glycine + H2O + 5,10-Methylenetetrahydrofolate | cytosol | - | 565645.4.2595.peg | -
homoserine dehydrogenase (NADH) | L-homoserine + NAD+ <-> L-Aspartate 4-semialdehyde + H+ + NADH | cytosol | 1.1.1.3 | 565645.4.1366.peg | -
homoserine dehydrogenase (NADPH) | L-homoserine + NADP+ <-> L-Aspartate 4-semialdehyde + H+ + NADPH | cytosol | 1.1.1.3 | 565645.4.1366.peg | -
3-Phospho-D-glycerateNAD+ 2-oxidoreductase | 3-Phospho-D-glycerate + NAD+ <-> 3-phosphonatooxypyruvate(3-) + H+ + NADH | cytosol | 1.1.1.95 | 565645.4.993.peg | -
serine-pyruvate aminotransferase | Pyruvate + L-serine <-> L-alanine + 3-hydroxypyruvate | cytosol | 2.6.1.51 | EFGG_RS10640 and EFGG_RS10640 | -
Threonine Synthase | H2O + O-phosphonato-L-homoserine(2-) -> phosphate + L-threonine | cytosol | 4.2.3.1 | 565645.4.1367.peg | -

Genes: 565645.4.2270_2.peg, 565645.4.2271_2.peg, 565645.4.525.peg, EFGG_RS18040, WP_002360997.1, EFGG_RS09020, EFGG_RS17145, WP_002369360.1, EFGG_RS06710, EFGG_RS14890, EFGG_RS17355, WP_002369276.1, 565645.4.2595.peg, 565645.4.1366.peg, 565645.4.993.peg, EFGG_RS10640, 565645.4.1367.peg

Subsystem: Glycine, serine, alanine, and threonine metabolism